O-glycan degradation in Staphylococcus epidermidis NIHLM018
Subsystem of AGORA2 Staphylococcus epidermidis NIHLM018, a genome-scale metabolic model of Staphylococcus epidermidis NIHLM018, version 2.01. It holds 4 reactions and 1 gene.

1. GD1b synthase (GD1BS)
   CMP-N-acetyl-beta-neuraminate(2-) + ganglioside GM1 <=> CMP + GD1b + H+  (cytosol)
   Genes: HMPREF9979_RS08995

2. GD2 synthase (GD2S)
   N-Acetyl-D-galactosaminyl-1,4-beta-N-acetylneuraminyl-2,3-alpha-D- galactosyl-1,4-beta-D-glucosylceramide + CMP-N-acetyl-beta-neuraminate(2-) <=> CMP + GD2 + H+  (cytosol)
   Genes: HMPREF9979_RS08995

3. GQ1 synthase (GQ1S)
   CMP-N-acetyl-beta-neuraminate(2-) + GT1a <=> CMP + GQ1 + H+  (cytosol)
   Genes: HMPREF9979_RS08995

4. GT1b synthase (GT1BS)
   CMP-N-acetyl-beta-neuraminate(2-) + N-acetylneuraminosyl-D-galactosyl-N-acetyl-D-galactosaminyl-(N-acetylneuraminosyl)-D-galactosyl-D-glucosylceramide dianion <=> CMP + GT1b + H+  (cytosol)
   Genes: HMPREF9979_RS08995